# Fatty acid metabolism - Paludibacter propionicigenes
KEGG pathway ppn01212
Organism: Paludibacter propionicigenes (Prokaryotes > Bacteria > Bacteroidota > Paludibacter)
Genes are placed on KEGG's reference pathway by orthology. The organism may not use every step.
Class: Pathway map

## Fatty acid biosynthesis, elongation (module M00083, complete in this genome)
(1) Acetyl-[acyl-carrier protein] + Malonyl-[acyl-carrier protein] => Acetoacetyl-[acp]. Acetyl-[acyl-carrier protein] + Malonyl-[acyl-carrier protein] <=> Acetoacetyl-[acp] + CO2 + Acyl-carrier protein (R04355, EC 2.3.1.179). Catalysed by 3-oxoacyl-[acyl-carrier-protein] synthase II: Palpr_2155.
(2) Acetoacetyl-[acp] => (3R)-3-Hydroxybutanoyl-[acyl-carrier protein]. (3R)-3-Hydroxybutanoyl-[acyl-carrier protein] + NADP+ <=> Acetoacetyl-[acp] + NADPH + H+ (R04533, EC 1.1.1.100). Catalysed by 3-oxoacyl-[acyl-carrier protein] reductase: Palpr_0380.
(3) (3R)-3-Hydroxybutanoyl-[acyl-carrier protein] => But-2-enoyl-[acyl-carrier protein]. (3R)-3-Hydroxybutanoyl-[acyl-carrier protein] <=> But-2-enoyl-[acyl-carrier protein] + H2O (R04428, EC 4.2.1.59). Catalysed by UDP-3-O-[3-hydroxymyristoyl] N-acetylglucosamine deacetylase / 3-hydroxyacyl-[acyl-carrier-protein] dehydratase: Palpr_2426.
(4) But-2-enoyl-[acyl-carrier protein] => Butyryl-[acp]. Butyryl-[acp] + NAD+ <=> But-2-enoyl-[acyl-carrier protein] + NADH + H+ (R04429, EC 1.3.1.9). Catalysed by enoyl-[acyl-carrier protein] reductase I: Palpr_1739. Alternatively: Butyryl-[acp] + NADP+ <=> But-2-enoyl-[acyl-carrier protein] + NADPH + H+ (R04430, EC 1.3.1.10). Catalysed by enoyl-[acyl-carrier protein] reductase I: Palpr_1739.
(5) Butyryl-[acp] + Malonyl-[acyl-carrier protein] => 3-Oxohexanoyl-[acp]. Butyryl-[acp] + Malonyl-[acyl-carrier protein] <=> 3-Oxohexanoyl-[acp] + CO2 + Acyl-carrier protein (R04952, EC 2.3.1.179). Catalysed by 3-oxoacyl-[acyl-carrier-protein] synthase II: Palpr_2155.
(6) 3-Oxohexanoyl-[acp] => (3R)-3-Hydroxyhexanoyl-[acyl-carrier protein]. (3R)-3-Hydroxyhexanoyl-[acyl-carrier protein] + NADP+ <=> 3-Oxohexanoyl-[acp] + NADPH + H+ (R04953, EC 1.1.1.100). Catalysed by 3-oxoacyl-[acyl-carrier protein] reductase: Palpr_0380.
(7) (3R)-3-Hydroxyhexanoyl-[acyl-carrier protein] => trans-Hex-2-enoyl-[acp]. (3R)-3-Hydroxyhexanoyl-[acyl-carrier protein] <=> trans-Hex-2-enoyl-[acp] + H2O (R04954, EC 4.2.1.59). Catalysed by UDP-3-O-[3-hydroxymyristoyl] N-acetylglucosamine deacetylase / 3-hydroxyacyl-[acyl-carrier-protein] dehydratase: Palpr_2426.
(8) trans-Hex-2-enoyl-[acp] => Hexanoyl-[acp]. Hexanoyl-[acp] + NAD+ <=> trans-Hex-2-enoyl-[acp] + NADH + H+ (R04955, EC 1.3.1.9). Catalysed by enoyl-[acyl-carrier protein] reductase I: Palpr_1739. Alternatively: Hexanoyl-[acp] + NADP+ <=> trans-Hex-2-enoyl-[acp] + NADPH + H+ (R04956, EC 1.3.1.10). Catalysed by enoyl-[acyl-carrier protein] reductase I: Palpr_1739.
(9) Hexanoyl-[acp] + Malonyl-[acyl-carrier protein] => 3-Oxooctanoyl-[acp]. Hexanoyl-[acp] + Malonyl-[acyl-carrier protein] <=> 3-Oxooctanoyl-[acp] + CO2 + Acyl-carrier protein (R04957, EC 2.3.1.179). Catalysed by 3-oxoacyl-[acyl-carrier-protein] synthase II: Palpr_2155.
(10) 3-Oxooctanoyl-[acp] => (3R)-3-Hydroxyoctanoyl-[acyl-carrier protein]. (3R)-3-Hydroxyoctanoyl-[acyl-carrier protein] + NADP+ <=> 3-Oxooctanoyl-[acp] + NADPH + H+ (R04536, EC 1.1.1.100). Catalysed by 3-oxoacyl-[acyl-carrier protein] reductase: Palpr_0380.
(11) (3R)-3-Hydroxyoctanoyl-[acyl-carrier protein] => trans-Oct-2-enoyl-[acp]. (3R)-3-Hydroxyoctanoyl-[acyl-carrier protein] <=> trans-Oct-2-enoyl-[acp] + H2O (R04537, EC 4.2.1.59). Catalysed by UDP-3-O-[3-hydroxymyristoyl] N-acetylglucosamine deacetylase / 3-hydroxyacyl-[acyl-carrier-protein] dehydratase: Palpr_2426.
(12) trans-Oct-2-enoyl-[acp] => Octanoyl-[acp]. Octanoyl-[acp] + NAD+ <=> trans-Oct-2-enoyl-[acp] + NADH + H+ (R04958, EC 1.3.1.9). Catalysed by enoyl-[acyl-carrier protein] reductase I: Palpr_1739. Alternatively: Octanoyl-[acp] + NADP+ <=> trans-Oct-2-enoyl-[acp] + NADPH + H+ (R04959, EC 1.3.1.10). Catalysed by enoyl-[acyl-carrier protein] reductase I: Palpr_1739.
(13) Octanoyl-[acp] + Malonyl-[acyl-carrier protein] => 3-Oxodecanoyl-[acp]. Octanoyl-[acp] + Malonyl-[acyl-carrier protein] <=> 3-Oxodecanoyl-[acp] + CO2 + Acyl-carrier protein (R04960, EC 2.3.1.179). Catalysed by 3-oxoacyl-[acyl-carrier-protein] synthase II: Palpr_2155.
(14) 3-Oxodecanoyl-[acp] => (3R)-3-Hydroxydecanoyl-[acyl-carrier protein]. (3R)-3-Hydroxydecanoyl-[acyl-carrier protein] + NADP+ <=> 3-Oxodecanoyl-[acp] + NADPH (R04534, EC 1.1.1.100). Catalysed by 3-oxoacyl-[acyl-carrier protein] reductase: Palpr_0380.
(15) (3R)-3-Hydroxydecanoyl-[acyl-carrier protein] => trans-Dec-2-enoyl-[acp]. (3R)-3-Hydroxydecanoyl-[acyl-carrier protein] <=> trans-Dec-2-enoyl-[acp] + H2O (R04535, EC 4.2.1.59). Catalysed by UDP-3-O-[3-hydroxymyristoyl] N-acetylglucosamine deacetylase / 3-hydroxyacyl-[acyl-carrier-protein] dehydratase: Palpr_2426.
(16) trans-Dec-2-enoyl-[acp] => Decanoyl-[acp]. Decanoyl-[acp] + NAD+ <=> trans-Dec-2-enoyl-[acp] + NADH + H+ (R04961, EC 1.3.1.9). Catalysed by enoyl-[acyl-carrier protein] reductase I: Palpr_1739. Alternatively: Decanoyl-[acp] + NADP+ <=> trans-Dec-2-enoyl-[acp] + NADPH + H+ (R04962, EC 1.3.1.10). Catalysed by enoyl-[acyl-carrier protein] reductase I: Palpr_1739.
(17) Decanoyl-[acp] + Malonyl-[acyl-carrier protein] => 3-Oxododecanoyl-[acp]. Decanoyl-[acp] + Malonyl-[acyl-carrier protein] <=> 3-Oxododecanoyl-[acp] + CO2 + Acyl-carrier protein (R04963, EC 2.3.1.179). Catalysed by 3-oxoacyl-[acyl-carrier-protein] synthase II: Palpr_2155.
(18) 3-Oxododecanoyl-[acp] => (3R)-3-Hydroxydodecanoyl-[acyl-carrier protein]. (3R)-3-Hydroxydodecanoyl-[acyl-carrier protein] + NADP+ <=> 3-Oxododecanoyl-[acp] + NADPH + H+ (R04964, EC 1.1.1.100). Catalysed by 3-oxoacyl-[acyl-carrier protein] reductase: Palpr_0380.
(19) (3R)-3-Hydroxydodecanoyl-[acyl-carrier protein] => trans-Dodec-2-enoyl-[acp]. (3R)-3-Hydroxydodecanoyl-[acyl-carrier protein] <=> trans-Dodec-2-enoyl-[acp] + H2O (R04965, EC 4.2.1.59). Catalysed by UDP-3-O-[3-hydroxymyristoyl] N-acetylglucosamine deacetylase / 3-hydroxyacyl-[acyl-carrier-protein] dehydratase: Palpr_2426.
(20) trans-Dodec-2-enoyl-[acp] => Dodecanoyl-[acyl-carrier protein]. Dodecanoyl-[acyl-carrier protein] + NAD+ <=> trans-Dodec-2-enoyl-[acp] + NADH + H+ (R04724, EC 1.3.1.9). Catalysed by enoyl-[acyl-carrier protein] reductase I: Palpr_1739. Alternatively: Dodecanoyl-[acyl-carrier protein] + NADP+ <=> trans-Dodec-2-enoyl-[acp] + NADPH + H+ (R04725, EC 1.3.1.10). Catalysed by enoyl-[acyl-carrier protein] reductase I: Palpr_1739.
(21) Dodecanoyl-[acyl-carrier protein] + Malonyl-[acyl-carrier protein] => 3-Oxotetradecanoyl-[acp]. Dodecanoyl-[acyl-carrier protein] + Malonyl-[acyl-carrier protein] <=> 3-Oxotetradecanoyl-[acp] + CO2 + Acyl-carrier protein (R04726, EC 2.3.1.179). Catalysed by 3-oxoacyl-[acyl-carrier-protein] synthase II: Palpr_2155.
(22) 3-Oxotetradecanoyl-[acp] => (3R)-3-Hydroxytetradecanoyl-[acyl-carrier protein]. (3R)-3-Hydroxytetradecanoyl-[acyl-carrier protein] + NADP+ <=> 3-Oxotetradecanoyl-[acp] + NADPH + H+ (R04566, EC 1.1.1.100). Catalysed by 3-oxoacyl-[acyl-carrier protein] reductase: Palpr_0380.
(23) (3R)-3-Hydroxytetradecanoyl-[acyl-carrier protein] => trans-Tetradec-2-enoyl-[acp]. (3R)-3-Hydroxytetradecanoyl-[acyl-carrier protein] <=> trans-Tetradec-2-enoyl-[acp] + H2O (R04568, EC 4.2.1.59). Catalysed by UDP-3-O-[3-hydroxymyristoyl] N-acetylglucosamine deacetylase / 3-hydroxyacyl-[acyl-carrier-protein] dehydratase: Palpr_2426.
(24) trans-Tetradec-2-enoyl-[acp] => Tetradecanoyl-[acp]. Tetradecanoyl-[acp] + NAD+ <=> trans-Tetradec-2-enoyl-[acp] + NADH + H+ (R04966, EC 1.3.1.9). Catalysed by enoyl-[acyl-carrier protein] reductase I: Palpr_1739. Alternatively: Tetradecanoyl-[acp] + NADP+ <=> trans-Tetradec-2-enoyl-[acp] + NADPH + H+ (R04967, EC 1.3.1.10). Catalysed by enoyl-[acyl-carrier protein] reductase I: Palpr_1739.
(25) Tetradecanoyl-[acp] + Malonyl-[acyl-carrier protein] => 3-Oxohexadecanoyl-[acp]. Tetradecanoyl-[acp] + Malonyl-[acyl-carrier protein] <=> 3-Oxohexadecanoyl-[acp] + CO2 + Acyl-carrier protein (R04968, EC 2.3.1.179). Catalysed by 3-oxoacyl-[acyl-carrier-protein] synthase II: Palpr_2155.
(26) 3-Oxohexadecanoyl-[acp] => (3R)-3-Hydroxypalmitoyl-[acyl-carrier protein]. (3R)-3-Hydroxypalmitoyl-[acyl-carrier protein] + NADP+ <=> 3-Oxohexadecanoyl-[acp] + NADPH + H+ (R04543, EC 1.1.1.100). Catalysed by 3-oxoacyl-[acyl-carrier protein] reductase: Palpr_0380.
(27) (3R)-3-Hydroxypalmitoyl-[acyl-carrier protein] => trans-Hexadec-2-enoyl-[acp]. (3R)-3-Hydroxypalmitoyl-[acyl-carrier protein] <=> trans-Hexadec-2-enoyl-[acp] + H2O (R04544, EC 4.2.1.59). Catalysed by UDP-3-O-[3-hydroxymyristoyl] N-acetylglucosamine deacetylase / 3-hydroxyacyl-[acyl-carrier-protein] dehydratase: Palpr_2426.
(28) trans-Hexadec-2-enoyl-[acp] => Hexadecanoyl-[acp]. Hexadecanoyl-[acp] + NAD+ <=> trans-Hexadec-2-enoyl-[acp] + NADH + H+ (R04969, EC 1.3.1.9). Catalysed by enoyl-[acyl-carrier protein] reductase I: Palpr_1739. Alternatively: Hexadecanoyl-[acp] + NADP+ <=> trans-Hexadec-2-enoyl-[acp] + NADPH + H+ (R04970, EC 1.3.1.10). Catalysed by enoyl-[acyl-carrier protein] reductase I: Palpr_1739.

## Fatty acid biosynthesis, initiation (module M00082, partly present)
(1) Acetyl-CoA => Malonyl-CoA. Reaction R00742. No gene is listed for this step.
(2) Malonyl-CoA => Malonyl-[acyl-carrier protein]. Malonyl-CoA + Acyl-carrier protein <=> CoA + Malonyl-[acyl-carrier protein] (R01626, EC 2.3.1.39). Catalysed by [acyl-carrier-protein] S-malonyltransferase: Palpr_0687.
(3) From the substrate of step 1: Acetyl-CoA => Acetyl-[acyl-carrier protein]. Reaction R01624. No gene is listed for this step.
(4) Acetyl-[acyl-carrier protein] + Malonyl-[acyl-carrier protein] => Acetoacetyl-[acp]. Reaction R04355 (Palpr_2155), as in step 1 of module M00083.
- Alternative to steps 3-4: Acetyl-CoA + Malonyl-[acyl-carrier protein] => Acetoacetyl-[acp]. Acetyl-CoA + Malonyl-[acyl-carrier protein] <=> Acetoacetyl-[acp] + CoA + CO2 (R10707, EC 2.3.1.180). Catalysed by 3-oxoacyl-[acyl-carrier-protein] synthase III: Palpr_0288, Palpr_1150, Palpr_1842.

## Further reactions
- Hexadecanoic acid => Palmitoyl-CoA. ATP + Hexadecanoic acid + CoA <=> AMP + Palmitoyl-CoA + Diphosphate (R01280, EC 6.2.1.3). Catalysed by long-chain-fatty-acid---CoA ligase: Palpr_0827, Palpr_1211, Palpr_2153, Palpr_2403, Palpr_2908.
- Hexadecanoyl-[acp] => 3-Oxostearoyl-[acp]. Hexadecanoyl-[acp] + Malonyl-[acyl-carrier protein] <=> 3-Oxostearoyl-[acp] + Acyl-carrier protein + CO2 (R07762, EC 2.3.1.179). Catalysed by 3-oxoacyl-[acyl-carrier-protein] synthase II: Palpr_2155.
- 3-Oxostearoyl-[acp] => (3R)-3-Hydroxyoctadecanoyl-[acyl-carrier protein]. 3-Oxostearoyl-[acp] + NADPH + H+ <=> (3R)-3-Hydroxyoctadecanoyl-[acyl-carrier protein] + NADP+ (R07763, EC 1.1.1.100). Catalysed by 3-oxoacyl-[acyl-carrier protein] reductase: Palpr_0380.
- (2E)-Octadecenoyl-[acp] => Octadecanoyl-[acyl-carrier protein]. (2E)-Octadecenoyl-[acp] + NADH + H+ <=> Octadecanoyl-[acyl-carrier protein] + NAD+ (R07765, EC 1.3.1.9). Catalysed by enoyl-[acyl-carrier protein] reductase I: Palpr_1739.

## Modules complete in this genome
- beta-Oxidation, acyl-CoA synthesis (M00086)
- Fatty acid biosynthesis, elongation (M00083)
